Histidine metabolism in Streptococcus suis A7
Subsystem of Path2Models BMID000000142569, a genome-scale metabolic model of Streptococcus suis A7. It holds 1 reaction and 1 gene.
The model assigns no subsystems; reactions are grouped by the KEGG pathway of their KEGG reaction, so a group may be only a fragment of its pathway. Arrows are two-way because the pipeline did not curate directions.

reaction | equation | compartment | EC | gene rule | PMID
MNXR31722_i: 5-Amino-2-oxopentanoate:2-oxoglutarate aminotransferase | 3-(imidazol-4-yl)-2-oxopropyl phosphate(2-) + L-glutamate <=> L-histidinol phosphate(1-) + 2-oxoglutarate | intracellular | 2.6.1.9 | SSUA7_0761 | -